One subsystem of AGORA2 Helicobacter pylori R055a, a genome-scale metabolic model of Helicobacter pylori R055a, version 2.01: 25 reactions and 20 genes.
Reactions are grouped by the subsystem they have in other AGORA2 strains.

- chorismate + L-glutamine => 4-amino-4-deoxychorismate + L-glutamate in the cytoplasm. 4-amino-4-deoxychorismate synthase (EC 2.6.1.85), encoded by 1145117.3.1484_21.peg or 1145117.3.470_22.peg.
- 4-amino-4-deoxychorismate => 4-Aminobenzoate + H+ + Pyruvate in the cytoplasm. 4-aminobenzoate synthase (EC 4.1.3.38), encoded by 1145117.3.470_22.peg.
- 2-Amino-4-hydroxy-6-hydroxymethyl-7,8-dihydropteridine + 4-Aminobenzoate => Dihydropteroate + H2O in the cytoplasm. dihydropteroate synthase (EC 2.5.1.15), encoded by OUQ_RS09220 or WP_000636088.1 or WP_000570904.1.
- ATP + Dihydropteroate + L-glutamate => ADP + 7,8-Dihydrofolate + H+ + phosphate in the cytoplasm. dihydrofolate synthase (EC 6.3.2.12), encoded by 1145117.3.124_11_19.peg.
- 7,8-Dihydrofolate + NADP+ <=> Folate + NADPH in the cytoplasm. dihydrofolate reductase (EC 1.5.1.3), encoded by OUQ_RS09220.
- 7,8-Dihydrofolate + H+ + NADPH <=> NADP+ + 5,6,7,8-Tetrahydrofolate in the cytoplasm. Dihydrofolate Reductase (EC 1.5.1.3), encoded by 1145117.3.1421_13.peg.
- 5-formyltetrahydrofolate(2-) + L-glutamate <=> H+ + N-Formyl-L-glutamate + 5,6,7,8-Tetrahydrofolate in the cytoplasm. 5-Formyltetrahydrofolate:L-glutamate N-formiminotransferase, encoded by WP_001223462.1 or OUQ_RS08555.
- ATP + L-glutamate + 5,6,7,8-Tetrahydrofolate => ADP + H+ + phosphate + Tetrahydrofolyl-[Glu](2) in the cytoplasm. TetrahydrofolateL-glutamate gamma-ligase (ADP-forming) (EC 6.3.2.17), encoded by 1145117.3.124_11_19.peg.
- 5-Formiminotetrahydrofolate + L-glutamate <=> N-Formimidoyl-L-glutamate + H+ + 5,6,7,8-Tetrahydrofolate in the cytoplasm. Glutamate formiminotransferase (EC 2.1.2.5) @ Glutamate formyltransferase, encoded by WP_001223462.1 or OUQ_RS08555.
- 2-Amino-4-hydroxy-6-hydroxymethyl-7,8-dihydropteridine diphosphate + 4-Aminobenzoate => Dihydropteroate + Diphosphate in the cytoplasm. dihydropteroate synthase (EC 2.5.1.15), encoded by 1145117.3.1421_13.peg.
- 10-Formyltetrahydrofolate + ATP + 4 L-glutamate => 10-formyltetrahydrofolate-[Glu](5) + ADP + 3 H2O + H+ + phosphate in the cytoplasm. Folylpolyglutamate Synthetase (10Fthf) (EC 6.3.2.17), encoded by OUQ_RS03045 and OUQ_RS03045.
- meso-2,6-Diaminoheptanedioate + H2O + NADP+ <=> H+ + L-2-Amino-6-oxopimelate + NADPH + Ammonium in the cytoplasm. Meso-diaminopimelate D-dehydrogenase (EC 1.4.1.16), encoded by 1145117.3.467.peg.
- 7,8-dihydroneopterin 3-triphosphate(4-) + H2O => Dihydroneopterin monophosphate + H+ + Diphosphate in the cytoplasm. Dihydroneopterin triphosphate pyrophosphatase (EC 3.6.1.-), no gene assigned.
- Dihydroneopterin monophosphate + H2O => Dihydroneopterin + phosphate in the cytoplasm. Dihydroneopterin monophosphate dephosphorylase (EC 3.6.1.-), no gene assigned.
- Dihydroneopterin => 2-Amino-4-hydroxy-6-hydroxymethyl-7,8-dihydropteridine + glycolaldehyde in the cytoplasm. dihydroneopterin aldolase (EC 4.1.2.25), encoded by 1145117.3.1039_7.peg or 1145117.3.30_7.peg.
- 2-Amino-4-hydroxy-6-hydroxymethyl-7,8-dihydropteridine + ATP => 2-Amino-4-hydroxy-6-hydroxymethyl-7,8-dihydropteridine diphosphate + AMP + H+ in the cytoplasm. 2-amino-4-hydroxy-6-hydroxymethyldihydropteridine diphosphokinase (EC 2.7.6.3), encoded by 1145117.3.714.peg.
- 5-formyltetrahydrofolate(2-) + ATP => ADP + 5,10-Methenyltetrahydrofolate + phosphate in the cytoplasm. 5-Formethyltetrahydrofolate Cyclo-Ligase (EC 6.3.3.2), encoded by WP_000816594.1 or OUQ_RS07100.
- H2O + 5,10-Methenyltetrahydrofolate <=> 10-Formyltetrahydrofolate + H+ in the cytoplasm. Methenyltetrahydrofolate Cyclohydrolase (EC 3.5.4.9), encoded by OUQ_RS06490 and OUQ_RS06490.
- 10-Formyltetrahydrofolate + H2O => Formate + H+ + 5,6,7,8-Tetrahydrofolate in the cytoplasm. formyltetrahydrofolate deformylase (EC 3.5.1.10), encoded by OUQ_RS10140 or WP_001916229.1.
- 5,10-Methylenetetrahydrofolate + NADP+ <=> 5,10-Methenyltetrahydrofolate + NADPH in the cytoplasm. Methylenetetrahydrofolate Dehydrogenase (NADP) (EC 1.5.1.5), encoded by OUQ_RS06490 and OUQ_RS06490.
- GTP + H2O => Formamidopyrimidine nucleoside triphosphate in the cytoplasm. GTP 7, 8-8, 9-Dihydrolase (EC 3.5.4.16), encoded by OUQ_RS07900.
- Formamidopyrimidine nucleoside triphosphate + H2O => 2,5-Diaminopyrimidine nucleoside triphosphate + Formate + H+ in the cytoplasm. Formamidopyrimidine Nucleoside Triphosphate 7, 8-8, 9-Dihydrolase (EC 3.5.4.16), encoded by OUQ_RS07900.
- 2,5-Diaminopyrimidine nucleoside triphosphate => 2,5-Diamino-6-(5-triphosphoryl-3,4-trihydroxy-2-oxopentyl)- amino-4-oxopyrimidine in the cytoplasm. GTP 7, 8-8, 9-Dihydrolase (EC 3.5.4.16), encoded by OUQ_RS07900.
- 7,8-dihydroneopterin 3-triphosphate(4-) + H2O => 2,5-Diamino-6-(5-triphosphoryl-3,4-trihydroxy-2-oxopentyl)- amino-4-oxopyrimidine in the cytoplasm. 2-Amino-4-Hydroxy-6- (Erythro-1, 2, 3-Trihydroxypropyl) Dihydropteridine Triphosphate 7, 8-8, 9-Dihydrolase (EC 3.5.4.16), encoded by OUQ_RS07900.
- 5-Methyltetrahydrofolate + NAD+ <=> 2 H+ + 5,10-Methylenetetrahydrofolate + NADH in the cytoplasm. 5-Methyltetrahydrofolate:NAD+ Oxidoreductase / Ec:1.5.1.20, no gene assigned.

Subsystem: Folate metabolism